One subsystem of Gut microbiome atlas model msp_0906, a genome-scale metabolic model of [Clostridium] sp. 2789STDY5834924 (metagenomic species pangenome msp_0906): 6 reactions.
The model file names no subsystems; reactions are grouped by the subsystem or pathway that their identifiers have in BiGG, VMH, KEGG or MetaCyc, so a group may be only a fragment of its pathway.

reaction | equation | compartment | EC | gene rule | PMID
D-Altronate hydro-lyase | D-Altronate → H2O + 2-keto-3-deoxygluconate | cytosol | 4.2.1.7 | - | -
ATP:D-xylulose 5-phosphotransferase | ATP + D-Lyxulose → ADP + D-Xylulose5-phosphate | cytosol | 2.7.1.17 | - | -
D-Lyxose ketol-isomerase | D-Lyxulose ⇌ D-Lyxose | cytosol | 5.3.1.15 | - | -
D-Mannonate:NAD+ 5-oxidoreductase | NAD + D-Mannonate ⇌ NADH + H+ + D-Fructuronate | cytosol | 1.1.1.57 | - | -
5-Dehydro-4-deoxy-D-glucuronate ketol-isomerase | 5-Dehydro-4-deoxy-D-glucuronate ⇌ 2,5-Diketo-3-deoxy-D-gluconate | cytosol | 5.3.1.17 | - | -
2-Dehydro-3-deoxy-D-gluconate:NAD+ 5-oxidoreductase | NADH + H+ + 2,5-Diketo-3-deoxy-D-gluconate → NAD + 2-keto-3-deoxygluconate | cytosol | 1.1.1.125, 1.1.1.127 | - | -

Subsystem: Pentose and glucuronate interconversions